Pentose and glucuronate interconversions in Helicobacter pylori (strain Shi470)
Subsystem of Path2Models BMID000000141607, a genome-scale metabolic model of Helicobacter pylori (strain Shi470). It holds 2 reactions and 4 genes.
The model assigns no subsystems; reactions are grouped by the KEGG pathway of their KEGG reaction, so a group may be only a fragment of its pathway. Arrows are two-way because the pipeline did not curate directions.

reaction | equation | compartment | EC | gene rule | PMID
MNXR4653_i: D-Ribulose-5-phosphate 3-epimerase | D-xylulose 5-phosphate(2-) ⇌ D-ribulose 5-phosphate(2-) | intracellular | 5.1.3.1 | HPSH_07975 or MetaCyc_GHHZ_1589_MONOMER | -
MNXR37123_i: UTP:alpha-D-glucose-1-phosphate uridylyltransferase | H(+) + diphosphate(3-) + UDP-D-glucose(2-) ⇌ H(+) + UTP (3-) + alpha-D-glucose 1-phosphate(2-) | intracellular | 2.7.7.9 | HPSH_03630 or MetaCyc_GHHZ_722_MONOMER | -